Path2Models BMID000000142203: Porphyrin and chlorophyll metabolism
Organism: Bacillus thuringiensis HD-771
19 reactions and 21 genes.
The model assigns no subsystems; reactions are grouped by the KEGG pathway of their KEGG reaction, so a group may be only a fragment of its pathway. Arrows are two-way because the pipeline did not curate directions.

reaction | equation | compartment | EC | gene rule | PMID
MNXR55622_i: protoheme IX farnesyltransferase | H2O + heme b + Farnesyl diphosphate ⇌ diphosphate(3-) + ferroheme o | intracellular | 2.5.1.- | BTG_29705 | -
MNXR2936_i: R07412 | ferroheme o ⇌ heme a | intracellular | - | BTG_29700 | -
MNXR48752_i: L-glutamate:tRNA(Glu) ligase (AMP-forming) | ATP + L-glutamate + tRNA(Glu) ⇌ diphosphate(3-) + AMP + L-glutamyl-tRNA(Glu) | intracellular | 6.1.1.17, 6.1.1.24 | BTG_20470 | -
MNXR48203_i: L-glutamate-semialdehyde: NADP+ oxidoreductase(L-glutamyl-tRNA(Glu)-forming) | H(+) + NADPH + L-glutamyl-tRNA(Glu) ⇌ (S)-4-amino-5-oxopentanoic acid zwitterion + NADP(+) + tRNA(Glu) | intracellular | 1.2.1.70 | BTG_26480 | -
MNXR2422_i: (S)-4-Amino-5-oxopentanoate 4,5-aminomutase | 5-aminolevulinate ⇌ (S)-4-amino-5-oxopentanoic acid zwitterion | intracellular | 5.4.3.8 | BTG_18515 or BTG_26505 | -
MNXR55401_i: protoheme ferro-lyase (protoporphyrin-forming) | 2 H(+) + heme b ⇌ Fe(2+) + Protoporphyrin | intracellular | 4.99.1.1 | BTG_14980 or BTG_15600 | -
MNXR2250_i: Fe(II):oxygen oxidoreductase | 4 H(+) + 4 Fe(2+) + dioxygen ⇌ 4 Fe(3+) + 2 H2O | intracellular | 1.16.3.1 | BTG_23325 | -
MNXR55914_i: S-Adenosyl-L-methionine:uroporphyrin-III C-methyltransferase | H(+) + 2 H(+) + siroheme ⇌ Fe(2+) + sirohydrochlorin | intracellular | 4.99.1.4 | BTG_09225 or BTG_13600 | -
MNXR32398_i: S-Adenosyl-L-methionine:uroporphyrin-III C-methyltransferase | H(+) + NADH(2-) + sirohydrochlorin ⇌ NAD(+) + dihydrosirohydrochlorin | intracellular | 1.3.1.76, 2.1.1.107 | BTG_09225 or BTG_13600 | -
MNXR32574_i: S-adenosyl-L-methionine:uroporphyrin-III C-methyltransferase | H(+) + 2 S-adenosyl-L-homocysteine + dihydrosirohydrochlorin ⇌ 2 S-adenosyl-L-methionine + uroporphyrinogen III(8-) | intracellular | 2.1.1.107 | BTG_09215 or BTG_13610 | -
MNXR1273_i: coproporphyrinogen-III:S-adenosyl-L-methionine oxidoreductase(decarboxylating) | 2 CO(2) + 2 5'-deoxyadenosine + protoporphyrinogen(2-) + 2 L-methionine zwitterion ⇌ 2 S-adenosyl-L-methionine + coproporphyrinogen III(4-) | intracellular | 1.3.99.22 | BTG_16860 or BTG_27545 | -
MNXR5288_i: Uroporphyrinogen-III carboxy-lyase | 4 H(+) + uroporphyrinogen III(8-) ⇌ 4 CO(2) + coproporphyrinogen III(4-) | intracellular | 4.1.1.37 | BTG_15605 | -
MNXR5289_i: Uroporphyrinogen I carboxy-lyase | 4 H(+) + uroporphyrinogen I ⇌ 4 CO(2) + coproporphyrinogen I | intracellular | 4.1.1.37 | BTG_15605 | -
MNXR1272_i: Coproporphyrinogen:oxygen oxidoreductase(decarboxylating) | 2 H(+) + dioxygen + coproporphyrinogen III(4-) ⇌ 2 CO(2) + 2 H2O + protoporphyrinogen(2-) | intracellular | 1.3.3.3 | BTG_16860 or BTG_27545 | -
MNXR56673_i: protoporphyrinogen-IX:oxygen oxidoreductase | 3 hydrogen peroxide + Protoporphyrin ⇌ protoporphyrinogen(2-) + 3 dioxygen | intracellular | 1.3.3.4 | BTG_08105 or BTG_15595 | -
MNXR61165_i: protoporphyrinogen IX:menaquinone oxidoreductase | Protoporphyrin + 3 Menaquinol ⇌ protoporphyrinogen(2-) + 3 Menaquinone | intracellular | 1.3.5.3 | BTG_08105 or BTG_15595 | -
MNXR5287_i: Hydroxymethylbilane hydro-lyase(cyclizing) | H2O + uroporphyrinogen III(8-) ⇌ preuroporphyrinogen(8-) | intracellular | 4.2.1.75 | BTG_09215 or BTG_26495 | -
MNXR2980_i: porphobilinogen:(4-[2-carboxyethyl]-3-[carboxymethyl]pyrrol-2-yl)methyltransferase (hydrolysing) | H2O + 4 porphobilinogen(1-) ⇌ 4 NH4(+) + preuroporphyrinogen(8-) | intracellular | 2.5.1.61, 4.2.1.24, 4.3.1.8 | BTG_26490 | -
MNXR4380_i: 5-aminolevulinate hydro-lyase (adding 5-aminolevulinate and cyclizing; porphobilinogen-forming) | H(+) + 2 H2O + porphobilinogen(1-) ⇌ 2 5-aminolevulinate | intracellular | 4.2.1.24 | BTG_26500 | -

Genes: BTG_16860, BTG_27545, BTG_29705, BTG_14980, BTG_15600, BTG_23325, BTG_08105, BTG_15595, BTG_15605, BTG_09215, BTG_26495, BTG_13610, BTG_26490, BTG_26500, BTG_18515, BTG_26505, BTG_26480, BTG_09225, BTG_13600, BTG_29700, BTG_20470